Cardiolipin Biosynthesis CL(i-12:0/14:0/a-15:0/i-22:0) (SMP0231090)

Organism: Homo sapiens
Category: Metabolite Pathway / Metabolic

Summary
Cardiolipin (CL) is an important component of the inner mitochondrial membrane where it constitutes about 20% of the total lipid composition. It is essential for the optimal function of numerous enzymes that are involved in mitochondrial energy metabolism (Wikipedia). Cardiolipin biosynthesis occurs mainly in the mitochondria, but there also exists an alternative synthesis route for CDP-diacylglycerol that takes place in the endoplasmic reticulum. This second route may supplement this pathway. All membrane-localized enzymes are coloured dark green in the image. First, dihydroxyacetone phosphate (or glycerone phosphate) from glycolysis is used by the cytosolic enzyme glycerol-3-phosphate dehydrogenase [NAD(+)] to synthesize sn-glycerol 3-phosphate. Second, the mitochondrial outer membrane enzyme glycerol-3-phosphate acyltransferase esterifies an acyl-group to the sn-1 position of sn-glycerol 3-phosphate to form 1-acyl-sn-glycerol 3-phosphate (lysophosphatidic acid or LPA). Third, the enzyme 1-acyl-sn-glycerol-3-phosphate acyltransferase converts LPA into phosphatidic acid (PA or 1,2-diacyl-sn-glycerol 3-phosphate) by esterifying an acyl-group to the sn-2 position of the glycerol backbone. PA is then transferred to the inner mitochondrial membrane to continue cardiolipin synthesis. Fourth, magnesium-dependent phosphatidate cytidylyltransferase catalyzes the conversion of PA into CDP-diacylglycerol. Fifth, CDP-diacylglycerol--glycerol-3-phosphate 3-phosphatidyltransferase synthesizes phosphatidylglycerophosphate (PGP). Sixth, phosphatidylglycerophosphatase and protein-tyrosine phosphatase dephosphorylates PGP to form phosphatidylglycerol (PG). Last, cardiolipin synthase catalyzes the synthesis of cardiolipin by transferring a phosphatidyl group from a second CDP-diacylglycerol to PG. It requires a divalent metal cation cofactor.

Reactions among these elements
1. Dihydroxyacetone phosphate + NADH => Glycerol 3-phosphate + NAD; catalyst: Glycerol-3-phosphate dehydrogenase [NAD(+)], cytoplasmic (GPD1)
2. Isododecanoyl-CoA + Glycerol 3-phosphate => Coenzyme A + LysoPA(i-12:0/0:0); catalyst: Glycerol-3-phosphate acyltransferase (GPAM)

Proteins
Glycerol-3-phosphate dehydrogenase [NAD(+)], cytoplasmic (GPD1, P21695); 1-Acyl-sn-glycerol-3-phosphate acyltransferase epsilon (AGPAT5, Q9NUQ2); Phosphatidate cytidylyltransferase 2 (CDS2, O95674); CDP-diacylglycerol--glycerol-3-phosphate 3-phosphatidyltransferase, mitochondrial (PGS1, Q32NB8); Phosphatidylglycerophosphatase and protein-tyrosine phosphatase 1 (PTPMT1, Q8WUK0); Cardiolipin synthase (CRLS1, Q9UJA2); Glycerol-3-phosphate acyltransferase

Genes in the diagram
GPAM

Metabolites
CDP-DG(a-15:0/i-22:0); Coenzyme A; Cytidine monophosphate; Cytidine triphosphate; Dihydroxyacetone phosphate; Glycerol 3-phosphate; Hydrogen Ion; Isododecanoyl-CoA; LysoPA(i-12:0/0:0); NAD; NADH; PG(16:0/16:0); Phosphate; Pyrophosphate; Tetradecanoyl-CoA ; Water

References
PMID 16678169, PMID 21173190, PMID 22409430, PMID 18238778, PMID 16460752, PMID 24549054, PMID 7772607, PMID 14702039, PMID 17974005